AGORA2 Escherichia coli PA38: Vitamin B6 metabolism
Organism: Escherichia coli PA38
14 reactions and 15 genes.

1. Erythrose 4-phosphate dehydrogenase, EC 1.2.1.72
   D-Erythrose 4-phosphate + H2O + NAD+ <=> 4-Phospho-D-erythronate + 2 H+ + NADH  (cytosol)
   Genes: (BC11_RS15675 or BC11_RS13850) or BC11_RS07885

2. Erythronate 4-phosphate (4per) dehydrogenase, EC 1.1.1.290
   4-Phospho-D-erythronate + NAD+ <=> H+ + NADH + 2-Oxo-3-hydroxy-4-phosphobutanoate  (cytosol)
   Genes: 1005506.3.2921_3.peg

3. O-Phospho-4-hydroxy-L-threonine:2-oxoglutarate aminotransferase, EC 2.6.1.52
   L-glutamate + 2-Oxo-3-hydroxy-4-phosphobutanoate <=> 2-Oxoglutarate + O-Phospho-4-hydroxy-L-threonine  (cytosol)
   Genes: 1005506.3.1031.peg

4. 4-Hydroxy-L-threonine synthase, EC 4.2.3.1
   H2O + O-Phospho-4-hydroxy-L-threonine => 4-Hydroxy-L-threonine + phosphate  (cytosol)
   Genes: BC11_RS00435

5. NAD-dependent threonine 4-phosphate dehydrogenase, EC 1.1.1.262
   NAD+ + O-Phospho-4-hydroxy-L-threonine <=> 2-Amino-3-oxo-4-phosphonooxybutyrate + H+ + NADH  (cytosol)
   Genes: 1005506.3.43_6.peg

6. 4-hydroxythreonine-4-phosphate dehydrogenase, EC 1.1.1.262
   2-Amino-3-oxo-4-phosphonooxybutyrate + H+ => 3-Amino-2-oxopropyl phosphate + CO2  (cytosol)

7. pyridoxine 5-phosphate synthase, EC 2.6.99.2
   3-Amino-2-oxopropyl phosphate + 1-deoxy-D-xylulose 5-phosphate => 2 H2O + H+ + Pyridoxine 5-phosphate + phosphate  (cytosol)
   Genes: 1005506.3.3160.peg

8. Pyridoxine 5-Phosphate Oxidase, EC 1.4.3.5
   O2 + Pyridoxine 5-phosphate => Hydrogen peroxide + Pyridoxal 5-phosphate  (cytosol)
   Genes: 1005506.3.2080.peg

9. Pyridoxal 5-Phosphate Phosphatase, EC 3.1.3.74
   H2O + Pyridoxal 5-phosphate => phosphate + Pyridoxal  (cytosol)
   Genes: 1005506.3.839_16.peg

10. Pyridoxal Kinase, EC 2.7.1.35
   ATP + Pyridoxal => ADP + H+ + Pyridoxal 5-phosphate  (cytosol)
   Genes: 1005506.3.2078_11.peg or 1005506.3.3012_11.peg

11. pyridoxine 5-phosphate oxidase (anaerboic, EC 1.4.3.5
   NAD+ + Pyridoxine 5-phosphate => H+ + NADH + Pyridoxal 5-phosphate  (cytosol)

12. Pyridoxamine Kinase, EC 2.7.1.35
   ATP + Pyridoxamine => ADP + H+ + Pyridoxamine 5-phosphate  (cytosol)
   Genes: BC11_RS14565 or BC11_RS10235

13. Pyridoxamine 5-Phosphate Oxidase, EC 1.4.3.5
   H2O + O2 + Pyridoxamine 5-phosphate => Hydrogen peroxide + Ammonium + Pyridoxal 5-phosphate  (cytosol)
   Genes: BC11_RS14555

14. Pyridoxine Kinase, EC 2.7.1.35
   ATP + Pyridoxine => ADP + H+ + Pyridoxine 5-phosphate  (cytosol)
   Genes: BC11_RS14565 or BC11_RS10235